AGORA2 Streptococcus mitis 11 5: genome-scale metabolic model of Streptococcus mitis 11 5 (version 2.01)
AGORA2 reconstructs the metabolism of human-associated microbes: drafts from KBase/ModelSEED refined with the DEMETER pipeline (Heinken et al. 2023, PMID 36658342).

The model has 1201 reactions, 1202 metabolites and 790 genes. Metabolites by compartment: cytosol 1077, extracellular space 125.

Subsystems (reactions, genes):
- Exchange/demand reaction: 136, 107
- Glycerophospholipid metabolism: 131, 35
- Transport, extracellular: 126, 109
- Fatty acid synthesis: 84, 3
- Nucleotide interconversion: 57, 37
- Cell wall biosynthesis: 54, 36
- Folate metabolism: 26, 26
- Valine, leucine, and isoleucine metabolism: 23, 17
- Glycolysis/gluconeogenesis: 23, 34
- Xenobiotics metabolism: 23, 15
- Methionine and cysteine metabolism: 22, 33
- Pyrimidine synthesis: 22, 16
- Peptide metabolism: 19, 3
- Aminosugar metabolism: 18, 23
- Starch and sucrose metabolism: 18, 13
- Pyruvate metabolism: 17, 28
- Pentose phosphate pathway: 17, 26
- Flavonoid, isoflavonoid, and polyphenol metabolism: 15, 10
- Tryptophan metabolism: 13, 17
- Galactose metabolism: 13, 20
- NAD metabolism: 13, 15
- Ubiquinone and other terpenoid-quinone biosynthesis: 12, 0
- Reactions with no subsystem: 12, 11
- Phenylalanine metabolism: 12, 18
- Pyrimidine catabolism: 11, 17
- Arginine and proline metabolism: 11, 11
- Pentose and glucuronate interconversions: 11, 13
- Purine synthesis: 11, 13
- Glycine, serine, alanine, and threonine metabolism: 11, 15
- Terpenoid backbone biosynthesis: 11, 3
- CoA synthesis: 10, 9
- Purine catabolism: 10, 13
- Fructose and mannose metabolism: 9, 15
- Thiamine metabolism: 9, 18
- Lysine metabolism: 8, 10
- Propanoate metabolism: 8, 11
- Miscellaneous: 8, 12
- Vitamin B12 metabolism: 7, 1
- Alanine and aspartate metabolism: 7, 7
- Glutamate metabolism: 7, 9
- Tyrosine metabolism: 6, 18
- Vitamin B6 metabolism: 6, 7
- Plant polysaccharide degradation: 6, 4
- Inositol phosphate metabolism: 6, 5
- Sulfur metabolism: 5, 10
- Sphingolipid metabolism: 5, 6
- N-glycan degradation: 5, 7
- Drug metabolism: 5, 3
- Vitamin B2 metabolism: 5, 6
- O-glycan degradation: 5, 2
- Beta-alanine metabolism: 4, 7
- Nucleotide salvage pathway: 4, 6
- Glutathione metabolism: 4, 3
- Cholesterol metabolism: 4, 3
- Squalene and cholesterol synthesis: 4, 8
- Citric acid cycle: 4, 3
- Vitamin A metabolism: 4, 7
- Zeatin biosynthesis: 3, 3
- Fatty acid oxidation: 3, 4
- Butanoate metabolism: 3, 6
- Bile acid metabolism: 3, 3
- Tetrahydrobiopterin metabolism: 3, 2
- Histidine metabolism: 3, 4
- Lipopolysaccharide biosynthesis: 3, 6
- Benzoate degradation: 2, 2
- Atrazine degradation: 2, 4
- C5-branched dibasic acid metabolism: 2, 3
- Heme synthesis: 2, 2
- Urea cycle: 2, 2
- Ascorbate and aldarate metabolism: 2, 5
- Geraniol degradation: 2, 4
- Histone phosphorylation: 2, 3
- Limonene and pinene degradation: 2, 2
- Unassigned: 2, 5
- Nucleotide sugar metabolism: 2, 6
- Selenoamino acid metabolism: 2, 6
- ROS detoxification: 2, 5
- Others: 2, 5
- Carbon fixation pathways in prokaryotes: 1, 1
- Steroid metabolism: 1, 1
- Biotin metabolism: 1, 4
- Toluene degradation: 1, 1
- tRNA Charging: 1, 1
- Glycosphingolipid metabolism: 1, 5
- Arachidonic acid metabolism: 1, 1
- Biosynthesis of siderophore group nonribosomal peptides: 1, 5
- Primary amine metabolism: 1, 1
- Cyanoamino acid metabolism: 1, 2
- Glyoxylate and dicarboxylate metabolism: 1, 2
- Oxidative phosphorylation: 1, 2
- Lipoate metabolism: 1, 1
- CoA catabolism: 1, 1
- Bile acid synthesis: 1, 4